Phosphatidylethanolamine Biosynthesis PE(15:0/18:2(9Z,12Z)) (SMP0082296, PW083314)

Organism: Bos taurus
Category: Metabolite Pathway / Metabolic
Propagated by homology from SMP0015122

Description:
Phosphatidylethanolamines (PE) are a class of phospholipids that incorporate a phosphoric acid headgroup into a diacylglycerol backbone. They are the second most abundant phospholipid in eukaryotic cell membranes, and contrary to phosphatidylcholine, it is concentrated with phosphatidylserine in the cell membrane's inner leaflet. In the visualization, all enzymes that are dark green in colour are membrane-localized. The first pathway synthesizes phosphatidylethanolamine from ethanolamine via the Kennedy pathway. First, the cytosol-localized enzyme choline/ethanolamine kinase catalyzes the conversion of choline into phosphocholine. Second, choline-phosphate cytidylyltransferase, localized to the endoplasmic reticulum membrane, catalyzes the conversion of phosphocholine to CDP-choline. Last, choline/ethanolaminephosphotransferase catalyzes phosphatidylcholine biosynthesis from CDP-choline. It requires either magnesium or manganese ions as cofactors. Phosphatidylethanolamine is also synthesized from phosphatidylserine at the mitochondrial inner membrane by phosphatidylserine decarboxylase. Phosphatidylserine, itself, is synthesized using a base-exchange reaction with phosphatidylcholine. This reaction is catalyzed by phosphatidylserine synthase which is located in the endoplasmic reticulum membrane.

Reactions:
1. Ethanolamine + Adenosine triphosphate => Adenosine diphosphate + Hydrogen Ion + O-Phosphoethanolamine; catalyst: Choline kinase alpha (CHKA); EC 2.7.1.82
2. Cytidine triphosphate + O-Phosphoethanolamine => CDP-Ethanolamine + Pyrophosphate; catalyst: Ethanolamine-phosphate cytidylyltransferase (PCYT2); EC 2.7.7.14
3. CDP-Ethanolamine + DG(15:0/18:2(9Z,12Z)/0:0) => Cytidine monophosphate + PE(15:0/18:2(9Z,12Z)); catalyst: Ethanolaminephosphotransferase 1 (SELENOI)
4. Transport: PE(15:0/18:2(9Z,12Z)) [Endoplasmic Reticulum Membrane] => PE(15:0/18:2(9Z,12Z)) [Mitochondrial Inner Membrane]
5. PC(15:0/18:2(9Z,12Z)) + L-Serine => Choline + PS(15:0/18:2(9Z,12Z)); catalyst: Phosphatidylserine synthase 1 (PTDSS1); EC 2.7.8.-
6. Transport: PS(15:0/18:2(9Z,12Z)) [Endoplasmic Reticulum Membrane] => PS(15:0/18:2(9Z,12Z)) [Mitochondrial Inner Membrane]
7. PS(15:0/18:2(9Z,12Z)) => Carbon dioxide + PE(15:0/18:2(9Z,12Z)); catalyst: Phosphatidylserine decarboxylase proenzyme, mitochondrial (PISD)

Linked pathways:
Phosphatidylcholine Biosynthesis via PC(15:0/18:2(9Z,12Z))

Proteins:
Phosphatidylserine decarboxylase proenzyme, mitochondrial (PISD, Q58DH2); Ethanolamine-phosphate cytidylyltransferase (PCYT2, Q5EA75); Choline kinase alpha (CHKA, F1MI39); Phosphatidylserine synthase 1 (PTDSS1, Q2KHY9); Ethanolaminephosphotransferase 1 (SELENOI, Q17QM4)

Metabolites:
Adenosine diphosphate; Adenosine triphosphate; CDP-Ethanolamine; Carbon dioxide; Choline; Cytidine monophosphate; Cytidine triphosphate; DG(15:0/18:2(9Z,12Z)/0:0); Ethanolamine; Hydrogen Ion; L-Serine; O-Phosphoethanolamine; PC(15:0/18:2(9Z,12Z)); PE(15:0/18:2(9Z,12Z)); PS(15:0/18:2(9Z,12Z)); Pyrophosphate

References:
PMID 19393038, PMID 16305752, PMID 6859873